AGORA2 Streptococcus agalactiae CCUG 37739: Transport, extracellular (part 3 of 3)
Organism: Streptococcus agalactiae CCUG 37739
473 reactions and 134 genes.

reaction | equation | compartment | EC | gene rule | PMID
N_OH_PHTNte: beta-glucuronidase reaction product export N-Hydroxylated Phenacetin | N-Hydroxylated Phenacetin [cytosol] -> N-Hydroxylated Phenacetin [extracellular space] | several | - | - | -
O2t5i: O2 transport in via diffusion | O2 [extracellular space] -> O2 [cytosol] | several | - | - | -
ODSM_EGLTMN_GLCt: transport of D-Glucuronate O-Desmethylepigalantamine Glucuronide | O-Desmethylepigalantamine Glucuronide [extracellular space] -> O-Desmethylepigalantamine Glucuronide [cytosol] | several | - | 1105259.3.441_58.peg or 1105259.3.442_58.peg | -
ODSM_EGLTMNte: beta-glucuronidase reaction product export O-Desmethylepigalantamine | O-Desmethylepigalantamine [cytosol] -> O-Desmethylepigalantamine [extracellular space] | several | - | - | -
ODSM_GLTMN_GLCt: transport of D-Glucuronate O-Desmethylgalantamine Glucuronide | O-Desmethylgalantamine Glucuronide [extracellular space] -> O-Desmethylgalantamine Glucuronide [cytosol] | several | - | 1105259.3.441_58.peg or 1105259.3.442_58.peg | -
ODSM_GLTMNte: beta-glucuronidase reaction product export O-Desmethylgalantamine | O-Desmethylgalantamine [cytosol] -> O-Desmethylgalantamine [extracellular space] | several | - | - | -
OH_ETR_GLCt: transport of D-Glucuronate Etravarine Monohydroxylated Glucuronide (M7) | Etravarine Monohydroxylated Glucuronide (M7) [extracellular space] -> Etravarine Monohydroxylated Glucuronide (M7) [cytosol] | several | - | 1105259.3.441_58.peg or 1105259.3.442_58.peg | -
OH_ETRte: beta-glucuronidase reaction product export Etravarine Monohydroxylated (M1  M2  M3) | Etravarine Monohydroxylated (M1, M2, M3) [cytosol] -> Etravarine Monohydroxylated (M1, M2, M3) [extracellular space] | several | - | - | -
OH_PBL_GLCt: transport of D-Glucuronate Phenobarbital O-Glucuronide | Phenobarbital O-Glucuronide [extracellular space] -> Phenobarbital O-Glucuronide [cytosol] | several | - | 1105259.3.441_58.peg or 1105259.3.442_58.peg | -
OH_PBLte: beta-glucuronidase reaction product export P-Hydroxyphenobarbital | P-Hydroxyphenobarbital [cytosol] -> P-Hydroxyphenobarbital [extracellular space] | several | - | - | -
PHEt2r: L-phenylalanine reversible transport via proton symport | H+ [extracellular space] + L-phenylalanine [extracellular space] <-> H+ [cytosol] + L-phenylalanine [cytosol] | several | - | - | -
PHPPA_GLCt: transport of D-Glucuronate 3-(3-hydroxyphenyl)propionate glucuronide | 3-(3-Hydroxyphenyl)Propionate Glucuronide [extracellular space] -> 3-(3-Hydroxyphenyl)Propionate Glucuronide [cytosol] | several | - | 1105259.3.441_58.peg or 1105259.3.442_58.peg | -
PHPPAte: beta-glucuronidase reaction product export 3-(3-hydroxyphenyl)propionate | p-hydroxyphenylpropionic acid [cytosol] -> p-hydroxyphenylpropionic acid [extracellular space] | several | - | - | -
PHTN_GLCt: transport of D-Glucuronate Phenacetin Glucuronide | Phenacetin Glucuronide [extracellular space] -> Phenacetin Glucuronide [cytosol] | several | - | 1105259.3.441_58.peg or 1105259.3.442_58.peg | -
PIabc: phosphate transport via ABC system | ATP [cytosol] + H2O [cytosol] + phosphate [extracellular space] -> ADP [cytosol] + H+ [cytosol] + 2 phosphate [cytosol] | several | 3.6.3.27 | (SAG0062_RS113840 or SAG0062_RS114970 or SAG0062_RS113835) and (SAG0062_RS113845 or SAG0062_RS114965) and (SAG0062_RS113855 or SAG0062_RS114955) and (SAG0062_RS113850 or SAG0062_RS114960) | -
PNTOabc: Pantothenate transport via ECF transporter | ATP [cytosol] + H2O [cytosol] + (R)-Pantothenate [extracellular space] -> ADP [cytosol] + H+ [cytosol] + phosphate [cytosol] + (R)-Pantothenate [cytosol] | several | - | 1105259.3.1206.peg | -
PROB_GLCt: transport of D-Glucuronate Probenecid Acyl Beta-D-Glucuronide | Probenecid Acyl Beta-D-Glucuronide [extracellular space] -> Probenecid Acyl Beta-D-Glucuronide [cytosol] | several | - | 1105259.3.441_58.peg or 1105259.3.442_58.peg | -
PROBte: beta-glucuronidase reaction product export Probenecid | Probenecid [cytosol] -> Probenecid [extracellular space] | several | - | - | -
PRONT_GLCt: transport of D-Glucuronate Prontosil Glucuronide | Prontosil Glucuronide [extracellular space] -> Prontosil Glucuronide [cytosol] | several | - | 1105259.3.441_58.peg or 1105259.3.442_58.peg | -
PRONTte: beta-glucuronidase reaction product export Prontosil | Prontosil [cytosol] -> Prontosil [extracellular space] | several | - | - | -
PROPL_GLCt: transport of D-Glucuronate Propranolol Glucuronide | Propranolol Glucuronide [extracellular space] -> Propranolol Glucuronide [cytosol] | several | - | 1105259.3.441_58.peg or 1105259.3.442_58.peg | -
PROPLte: beta-glucuronidase reaction product export Propranolol | Propranolol [cytosol] -> Propranolol [extracellular space] | several | - | - | -
PROabc: L-proline transport via ABC system | ATP [cytosol] + H2O [cytosol] + L-proline [extracellular space] -> ADP [cytosol] + H+ [cytosol] + phosphate [cytosol] + L-proline [cytosol] | several | - | SAG0062_RS119320 or SAG0062_RS0110160 | -
PRX_MII_GLCt: transport of D-Glucuronate Paroxetine Mii Glucuronide | Paroxetine Mii Glucuronide [extracellular space] -> Paroxetine Mii Glucuronide [cytosol] | several | - | 1105259.3.441_58.peg or 1105259.3.442_58.peg | -
PRX_MIIte: beta-glucuronidase reaction product export Paroxetine Mii | Paroxetine Mii [cytosol] -> Paroxetine Mii [extracellular space] | several | - | - | -
PRX_MI_GLCt: transport of D-Glucuronate Paroxetine Mi Glucuronide | Paroxetine Mi Glucuronide [extracellular space] -> Paroxetine Mi Glucuronide [cytosol] | several | - | 1105259.3.441_58.peg or 1105259.3.442_58.peg | -
PRX_MIte: beta-glucuronidase reaction product export Paroxetine Mi | Paroxetine Mi [cytosol] -> Paroxetine Mi [extracellular space] | several | - | - | -
PTRCabc: Putrescine-ABC transport | ATP [cytosol] + H2O [cytosol] + Putrescine [extracellular space] -> ADP [cytosol] + H+ [cytosol] + phosphate [cytosol] + Putrescine [cytosol] | several | 3.6.3.31 | unknown gene and SAG0062_RS114405 and SAG0062_RS114415 and SAG0062_RS114410 and unknown genes and SAG0062_RS114400 | -
PTVSTGLUCt: transport of D-Glucuronate pitavastatin-glucuronide | pitavastatin-glucuronide [extracellular space] -> pitavastatin-glucuronide [cytosol] | several | - | 1105259.3.441_58.peg or 1105259.3.442_58.peg | -
PTVSTte: beta-glucuronidase reaction product export pitavastatin | pitavastatin [cytosol] -> pitavastatin [extracellular space] | several | - | - | -
PVSGLUCt: transport of D-Glucuronate pravastatin glucuronide | pravastatin glucuronide [extracellular space] -> pravastatin glucuronide [cytosol] | several | - | 1105259.3.441_58.peg or 1105259.3.442_58.peg | -
PVSte: beta-glucuronidase reaction product export pravastatin | pravastatin [cytosol] -> pravastatin [extracellular space] | several | - | - | -
Q8abc: Ubiquinone-8 uptake via ABC transporter | ATP [cytosol] + H2O [cytosol] + Ubiquinone-8 [extracellular space] -> ADP [cytosol] + H+ [cytosol] + phosphate [cytosol] + Ubiquinone-8 [cytosol] | several | - | - | -
R406_GLCt: transport of D-Glucuronate Lactam N-Glucuronide Of R406 | Lactam N-Glucuronide Of R406 [extracellular space] -> Lactam N-Glucuronide Of R406 [cytosol] | several | - | 1105259.3.441_58.peg or 1105259.3.442_58.peg | -
R406te: beta-glucuronidase reaction product export R406 | R406 [cytosol] -> R406 [extracellular space] | several | - | - | -
R529_GLCt: transport of D-Glucuronate Glucuronide R529 | Glucuronide R529 [extracellular space] -> Glucuronide R529 [cytosol] | several | - | 1105259.3.441_58.peg or 1105259.3.442_58.peg | -
R529te: beta-glucuronidase reaction product export R529 | R529 [cytosol] -> R529 [extracellular space] | several | - | - | -
REGFNB_GLCt: Transport of regorafenib-glucuronide | regorafenib-N-ß-glucuronide [extracellular space] -> regorafenib-N-ß-glucuronide [cytosol] | several | - | 1105259.3.441_58.peg or 1105259.3.442_58.peg | -
REGFNBte: beta-glucuronidase reaction product export regorafenib | Regorafenib [cytosol] -> Regorafenib [extracellular space] | several | - | - | -
REP_GLCt: transport of D-Glucuronate Repaglinide Acyl-Beta-D-Glucuronide | Repaglinide Acyl-Beta-D-Glucuronide [extracellular space] -> Repaglinide Acyl-Beta-D-Glucuronide [cytosol] | several | - | 1105259.3.441_58.peg or 1105259.3.442_58.peg | -
REPte: beta-glucuronidase reaction product export Repaglinide | Repaglinide [cytosol] -> Repaglinide [extracellular space] | several | - | - | -
RIBFLVt2r: riboflavin transport in via proton symport reversible | H+ [extracellular space] + Riboflavin [extracellular space] <-> H+ [cytosol] + Riboflavin [cytosol] | several | - | SAG0062_RS118860 | -
RIBFLVt3: Riboflavin Transport (ATP Dependent) | ATP [cytosol] + H2O [cytosol] + Riboflavin [extracellular space] -> ADP [cytosol] + H+ [cytosol] + phosphate [cytosol] + Riboflavin [cytosol] | several | - | 1105259.3.237.peg | -
RPN_104557_CB_GLCt: transport of D-Glucuronate SKF 104557 Carbamyl Glucuronide | SKF 104557 Carbamyl Glucuronide [extracellular space] -> SKF 104557 Carbamyl Glucuronide [cytosol] | several | - | 1105259.3.441_58.peg or 1105259.3.442_58.peg | -
RPN_104557te: beta-glucuronidase reaction product export SKF 104557  (N-Despropyl Ropinirole) | SKF 104557 (N-Despropyl Ropinirole) [cytosol] -> SKF 104557 (N-Despropyl Ropinirole) [extracellular space] | several | - | - | -
RPN_96990_GLCt: transport of D-Glucuronate SKF 96990 Glucuronide | SKF 96990 Glucuronide [extracellular space] -> SKF 96990 Glucuronide [cytosol] | several | - | 1105259.3.441_58.peg or 1105259.3.442_58.peg | -
RPN_96990te: beta-glucuronidase reaction product export SKF 96990 | SKF 96990 [cytosol] -> SKF 96990 [extracellular space] | several | - | - | -
RPN_OH_GLCt: transport of D-Glucuronate SKF 89124 Glucuronide | SKF 89124 Glucuronide [extracellular space] -> SKF 89124 Glucuronide [cytosol] | several | - | 1105259.3.441_58.peg or 1105259.3.442_58.peg | -
RPN_OHte: beta-glucuronidase reaction product export Hydroxy Ropinirole | Hydroxy Ropinirole [cytosol] -> Hydroxy Ropinirole [extracellular space] | several | - | - | -
RSVGLUCt: transport of D-Glucuronate rosuvastatin-glucuronide | rosuvastatin-glucuronide [extracellular space] -> rosuvastatin-glucuronide [cytosol] | several | - | 1105259.3.441_58.peg or 1105259.3.442_58.peg | -
RSVte: beta-glucuronidase reaction product export rosuvastatin | rosuvastatin [cytosol] -> rosuvastatin [extracellular space] | several | - | - | -
R_6OH_WARF_GLCt: transport of D-Glucuronate R-6-Hydroxywarfarin Glucuronate | R-6-Hydroxywarfarin Glucuronate [extracellular space] -> R-6-Hydroxywarfarin Glucuronate [cytosol] | several | - | 1105259.3.441_58.peg or 1105259.3.442_58.peg | -
R_6OH_WARFte: beta-glucuronidase reaction product export R-6-Hydroxywarfarin | R-6-Hydroxywarfarin [cytosol] -> R-6-Hydroxywarfarin [extracellular space] | several | - | - | -
R_7OH_WARF_GLCt: transport of D-Glucuronate R-7-Hydroxy Warfarin Glucuronate | R-7-Hydroxy Warfarin Glucuronate [extracellular space] -> R-7-Hydroxy Warfarin Glucuronate [cytosol] | several | - | 1105259.3.441_58.peg or 1105259.3.442_58.peg | -
R_7OH_WARFte: beta-glucuronidase reaction product export R-7-Hydroxywarfarin | R-7-Hydroxywarfarin [cytosol] -> R-7-Hydroxywarfarin [extracellular space] | several | - | - | -
R_8OH_WARF_GLCt: transport of D-Glucuronate R-8-Hydroxywarfarin Glucuronate | R-8-Hydroxywarfarin Glucuronate [extracellular space] -> R-8-Hydroxywarfarin Glucuronate [cytosol] | several | - | 1105259.3.441_58.peg or 1105259.3.442_58.peg | -
R_8OH_WARFte: beta-glucuronidase reaction product export R-8-Hydroxywarfarin | R-8-Hydroxywarfarin [cytosol] -> R-8-Hydroxywarfarin [extracellular space] | several | - | - | -
SALCpts: salicin transport via PEP:Pyr PTS | Phosphoenolpyruvate [cytosol] + Salicin [extracellular space] -> Pyruvate [cytosol] + Salicin 6-phosphate [cytosol] | several | - | (SAG0062_RS112770 or SAG0062_RS119780) and unknown gene and (SAG0062_RS119780 or SAG0062_RS112770) and (SAG0062_RS119780 or SAG0062_RS112770) and SAG0062_RS112915 | -
SBTpts: D sorbitol transport via PEPPyr PTS | Phosphoenolpyruvate [cytosol] + D-glucitol [extracellular space] -> Pyruvate [cytosol] + D-Sorbitol 6-phosphate [cytosol] | several | - | SAG0062_RS112915 and unknown genes | -
SB_611855te: beta-glucuronidase reaction product export Sb-611855 (Intermediate Of M3) | Sb-611855 (Intermediate Of M3) [cytosol] -> Sb-611855 (Intermediate Of M3) [extracellular space] | several | - | - | -
SB_Yte: beta-glucuronidase reaction product export Sb_Y (Intermediate Of M4) | Sb_Y (Intermediate Of M4) [cytosol] -> Sb_Y (Intermediate Of M4) [extracellular space] | several | - | - | -
SCH_488128t: transport of D-Glucuronate SCH 488128 | SCH 488128 [extracellular space] -> SCH 488128 [cytosol] | several | - | 1105259.3.441_58.peg or 1105259.3.442_58.peg | -
SCH_57871_GLCt: transport of D-Glucuronate SCH 57871 Glucuronide | SCH 57871 Glucuronide [extracellular space] -> SCH 57871 Glucuronide [cytosol] | several | - | 1105259.3.441_58.peg or 1105259.3.442_58.peg | -
SCH_57871te: beta-glucuronidase reaction product export SCH 57871 | SCH 57871 [cytosol] -> SCH 57871 [extracellular space] | several | - | - | -
SERt2r: L-serine reversible transport via proton symport | H+ [extracellular space] + L-serine [extracellular space] <-> H+ [cytosol] + L-serine [cytosol] | several | - | - | -
SFND_1689_GLCt: transport of D-Glucuronate Nw 1689 Acyl Glucuronide | Nw 1689 Acyl Glucuronide [extracellular space] -> Nw 1689 Acyl Glucuronide [cytosol] | several | - | 1105259.3.441_58.peg or 1105259.3.442_58.peg | -
SFND_1689te: beta-glucuronidase reaction product export Nw 1689 (N-Dealkylated Safinamide) | Nw 1689 (N-Dealkylated Safinamide) [cytosol] -> Nw 1689 (N-Dealkylated Safinamide) [extracellular space] | several | - | - | -
SFTZ_GLCt: transport of D-Glucuronate Sulfathiazole Glucuronide | Sulfathiazole Glucuronide [extracellular space] -> Sulfathiazole Glucuronide [cytosol] | several | - | 1105259.3.441_58.peg or 1105259.3.442_58.peg | -
SFTZte: beta-glucuronidase reaction product export Sulfathiazole | Sulfathiazole [cytosol] -> Sulfathiazole [extracellular space] | several | - | - | -
SIMVGLUCt: transport of D-Glucuronate simvastatin-acyl-glucuronide | simvastatin-acyl-glucuronide [extracellular space] -> simvastatin-acyl-glucuronide [cytosol] | several | - | 1105259.3.441_58.peg or 1105259.3.442_58.peg | -
SMAP_GLCt: transport of D-Glucuronate 2-Sulfamoylacetylphenol Glucuronide | 2-Sulfamoylacetylphenol Glucuronide [extracellular space] -> 2-Sulfamoylacetylphenol Glucuronide [cytosol] | several | - | 1105259.3.441_58.peg or 1105259.3.442_58.peg | -
SMAPte: beta-glucuronidase reaction product export 2-Sulfamoylacetylphenol | 2-Sulfamoylacetylphenol [cytosol] -> 2-Sulfamoylacetylphenol [extracellular space] | several | - | - | -
SMVACIDte: beta-glucuronidase reaction product export simvastatin dihydroxy acid form | simvastatin dihydroxy acid form [cytosol] -> simvastatin dihydroxy acid form [extracellular space] | several | - | - | -
SN38Gt: transport of D-Glucuronate SN38 glucuronide | SN38 glucuronide [extracellular space] -> SN38 glucuronide [cytosol] | several | - | 1105259.3.441_58.peg or 1105259.3.442_58.peg | -
SN38te: beta-glucuronidase reaction product export SN-38 (active metabolite of irinotecan) | SN-38 [cytosol] -> SN-38 [extracellular space] | several | - | - | -
SO4t2: sulfate transport in via proton symport | H+ [extracellular space] + sulfate [extracellular space] <-> H+ [cytosol] + sulfate [cytosol] | several | - | - | -
SPMDabc: spermidine transport via ABC system | ATP [cytosol] + H2O [cytosol] + Spermidine [extracellular space] -> ADP [cytosol] + H+ [cytosol] + phosphate [cytosol] + Spermidine [cytosol] | several | 3.6.3.31 | unknown gene and SAG0062_RS114415 and SAG0062_RS114405 and unknown genes and SAG0062_RS114400 and SAG0062_RS114410 | -
SPZ_GLCt: transport of D-Glucuronate Sulfinpyrazone Glucuronide | Sulfinpyrazone Glucuronide [extracellular space] -> Sulfinpyrazone Glucuronide [cytosol] | several | - | 1105259.3.441_58.peg or 1105259.3.442_58.peg | -
SPZ_SFN_GLCt: transport of D-Glucuronate Sulfinpyrazone Sulfone Glucuronide | Sulfinpyrazone Sulfone Glucuronide [extracellular space] -> Sulfinpyrazone Sulfone Glucuronide [cytosol] | several | - | 1105259.3.441_58.peg or 1105259.3.442_58.peg | -
SPZ_SFNte: beta-glucuronidase reaction product export Sulfinpyrazone Sulfone | Sulfinpyrazone Sulfone [cytosol] -> Sulfinpyrazone Sulfone [extracellular space] | several | - | - | -
SPZte: beta-glucuronidase reaction product export Sulfinpyrazone | Sulfinpyrazone [cytosol] -> Sulfinpyrazone [extracellular space] | several | - | - | -
STG_M3t: transport of D-Glucuronate Sitagliptin M3 (Ether Glucuronide Conjugate Of A Hydroxylated Derivative) | Sitagliptin M3 (Ether Glucuronide Conjugate Of A Hydroxylated Derivative) [extracellular space] -> Sitagliptin M3 (Ether Glucuronide Conjugate Of A Hydroxylated Derivative) [cytosol] | several | - | 1105259.3.441_58.peg or 1105259.3.442_58.peg | -
STG_M4t: transport of D-Glucuronate Sitagliptin M4 (N-Carbomyl Glucuronide Conjugate) | Sitagliptin M4 (N-Carbomyl Glucuronide Conjugate) [extracellular space] -> Sitagliptin M4 (N-Carbomyl Glucuronide Conjugate) [cytosol] | several | - | 1105259.3.441_58.peg or 1105259.3.442_58.peg | -
STGte: beta-glucuronidase reaction product export Sitagliptin | Sitagliptin [cytosol] -> Sitagliptin [extracellular space] | several | - | - | -
SUCCt: Succinate transport via diffusion | Succinate [cytosol] <-> Succinate [extracellular space] | several | - | - | -
SUCpts: sucrose transport via PEP:Pyr PTS | Phosphoenolpyruvate [cytosol] + Sucrose [extracellular space] -> Pyruvate [cytosol] + Sucrose 6-phosphate [cytosol] | several | 2.7.1.69 | unknown gene and SAG0062_RS112270 and SAG0062_RS112915 and SAG0062_RS112270 | -
S_4OH_WARF_GLCt: transport of D-Glucuronate S-4-Hydroxywarfarin Glucuronate | S-4-Hydroxywarfarin Glucuronate [extracellular space] -> S-4-Hydroxywarfarin Glucuronate [cytosol] | several | - | 1105259.3.441_58.peg or 1105259.3.442_58.peg | -
S_4OH_WARFte: beta-glucuronidase reaction product export S-4-Hydroxywarfarin | S-4-Hydroxywarfarin [cytosol] -> S-4-Hydroxywarfarin [extracellular space] | several | - | - | -
S_6OH_WARF_GLCt: transport of D-Glucuronate S-6-Hydroxywarfarin Glucuronate | S-6-Hydroxywarfarin Glucuronate [extracellular space] -> S-6-Hydroxywarfarin Glucuronate [cytosol] | several | - | 1105259.3.441_58.peg or 1105259.3.442_58.peg | -
S_6OH_WARFte: beta-glucuronidase reaction product export S-6-Hydroxywarfarin | S-6-Hydroxywarfarin [cytosol] -> S-6-Hydroxywarfarin [extracellular space] | several | - | - | -
TATt: transport of D-Glucuronate N-(2-Methyl-3-Chlorophenyl)-Anthranilic Acid | N-(2-Methyl-3-Chlorophenyl)-Anthranilic Acid [extracellular space] -> N-(2-Methyl-3-Chlorophenyl)-Anthranilic Acid [cytosol] | several | - | 1105259.3.441_58.peg or 1105259.3.442_58.peg | -
TGZ_GLCt: transport of D-Glucuronate Troglitazone Glucuronide | Troglitazone Glucuronide [extracellular space] -> Troglitazone Glucuronide [cytosol] | several | - | 1105259.3.441_58.peg or 1105259.3.442_58.peg | -
TGZte: beta-glucuronidase reaction product export Troglitazone | Troglitazone [cytosol] -> Troglitazone [extracellular space] | several | - | - | -
THMabc: thiamine transport via ABC system | ATP [cytosol] + H2O [cytosol] + Thiamin [extracellular space] -> ADP [cytosol] + H+ [cytosol] + phosphate [cytosol] + Thiamin [cytosol] | several | - | 1105259.3.1493.peg | -
THRt2r: L-threonine reversible transport via proton symport | H+ [extracellular space] + L-threonine [extracellular space] <-> H+ [cytosol] + L-threonine [cytosol] | several | - | - | -
THSACMPte: beta-glucuronidase reaction product export thiomethyl-sulphoxide-conjugate-acetaminophen | thiomethyl-sulphoxide-conjugate-acetaminophen [cytosol] -> thiomethyl-sulphoxide-conjugate-acetaminophen [extracellular space] | several | - | - | -
TLF_A_1Ate: beta-glucuronidase reaction product export Tolfenamic Acid 1A | Tolfenamic Acid 1A [cytosol] -> Tolfenamic Acid 1A [extracellular space] | several | - | - | -
TLF_A_1Bte: beta-glucuronidase reaction product export Tolfenamic Acid 1B | Tolfenamic Acid 1B [cytosol] -> Tolfenamic Acid 1B [extracellular space] | several | - | - | -
TLF_A_1Xte: beta-glucuronidase reaction product export Tolfenamic Acid 1X | Tolfenamic Acid 1X [cytosol] -> Tolfenamic Acid 1X [extracellular space] | several | - | - | -
TLF_A_2Ate: beta-glucuronidase reaction product export Tolfenamic Acid 2A | Tolfenamic Acid 2A [cytosol] -> Tolfenamic Acid 2A [extracellular space] | several | - | - | -
TLF_A_2te: beta-glucuronidase reaction product export Tolfenamic Acid 2 | Tolfenamic Acid 2 [cytosol] -> Tolfenamic Acid 2 [extracellular space] | several | - | - | -
TLF_A_3te: beta-glucuronidase reaction product export Tolfenamic Acid 3 | Tolfenamic Acid 3 [cytosol] -> Tolfenamic Acid 3 [extracellular space] | several | - | - | -
TLF_A_4te: beta-glucuronidase reaction product export Tolfenamic Acid 4 | Tolfenamic Acid 4 [cytosol] -> Tolfenamic Acid 4 [extracellular space] | several | - | - | -
TLF_A_M1t: transport of D-Glucuronate N-(2-Hydroxymethyl-3-Chlorophenyl)-Anthranilic Acid | N-(2-Hydroxymethyl-3-Chlorophenyl)-Anthranilic Acid [extracellular space] -> N-(2-Hydroxymethyl-3-Chlorophenyl)-Anthranilic Acid [cytosol] | several | - | 1105259.3.441_58.peg or 1105259.3.442_58.peg | -
TLF_A_M2t: transport of D-Glucuronate N-(2-Hydroxymethyl-3-Chloro-4-Hydroxyphenyl)-Anthranilic Acid | N-(2-Hydroxymethyl-3-Chloro-4-Hydroxyphenyl)-Anthranilic Acid [extracellular space] -> N-(2-Hydroxymethyl-3-Chloro-4-Hydroxyphenyl)-Anthranilic Acid [cytosol] | several | - | 1105259.3.441_58.peg or 1105259.3.442_58.peg | -
TLF_A_M3t: transport of D-Glucuronate N-(2-Formyl-3-Chlorophenyl) Anthranilic Acid | N-(2-Formyl-3-Chlorophenyl) Anthranilic Acid [extracellular space] -> N-(2-Formyl-3-Chlorophenyl) Anthranilic Acid [cytosol] | several | - | 1105259.3.441_58.peg or 1105259.3.442_58.peg | -
TLF_A_M4At: transport of D-Glucuronate Tolfenamic Acid M4A | Tolfenamic Acid M4A [extracellular space] -> Tolfenamic Acid M4A [cytosol] | several | - | 1105259.3.441_58.peg or 1105259.3.442_58.peg | -
TLF_A_M4t: transport of D-Glucuronate N-(2-Methyl-3- Chloro-4-Hydroxyphenyl)-Anthranilic Acid | N-(2-Methyl-3- Chloro-4-Hydroxyphenyl)-Anthranilic Acid [extracellular space] -> N-(2-Methyl-3- Chloro-4-Hydroxyphenyl)-Anthranilic Acid [cytosol] | several | - | 1105259.3.441_58.peg or 1105259.3.442_58.peg | -
TLF_A_M5At: transport of D-Glucuronate Tolfenamic Acid M5A | Tolfenamic Acid M5A [extracellular space] -> Tolfenamic Acid M5A [cytosol] | several | - | 1105259.3.441_58.peg or 1105259.3.442_58.peg | -
TLF_A_M5Bt: transport of D-Glucuronate Tolfenamic Acid M5B | Tolfenamic Acid M5B [extracellular space] -> Tolfenamic Acid M5B [cytosol] | several | - | 1105259.3.441_58.peg or 1105259.3.442_58.peg | -
TLF_A_M6t: transport of D-Glucuronate N-(2-Carboxy-3-Chlorophenyl)-Anthranilic Acid | N-(2-Carboxy-3-Chlorophenyl)-Anthranilic Acid [extracellular space] -> N-(2-Carboxy-3-Chlorophenyl)-Anthranilic Acid [cytosol] | several | - | 1105259.3.441_58.peg or 1105259.3.442_58.peg | -
TLF_A_M9t: transport of D-Glucuronate N-(2-Methyl-3-Chloro-4-Metoxyphenyl)-Anthranilic Acid | N-(2-Methyl-3-Chloro-4-Metoxyphenyl)-Anthranilic Acid [extracellular space] -> N-(2-Methyl-3-Chloro-4-Metoxyphenyl)-Anthranilic Acid [cytosol] | several | - | 1105259.3.441_58.peg or 1105259.3.442_58.peg | -
TLF_Ate: beta-glucuronidase reaction product export Tolfenamic Acid | Tolfenamic Acid [cytosol] -> Tolfenamic Acid [extracellular space] | several | - | - | -
TLMS_GLCt: transport of D-Glucuronate Telmisartan Glucuronide | Telmisartan Glucuronide [extracellular space] -> Telmisartan Glucuronide [cytosol] | several | - | 1105259.3.441_58.peg or 1105259.3.442_58.peg | -
TLMSte: beta-glucuronidase reaction product export Telmisartan | Telmisartan [cytosol] -> Telmisartan [extracellular space] | several | - | - | -
TMACMPte: beta-glucuronidase reaction product export thiomethyl-conjugate-acetaminophen | thiomethyl-conjugate-acetaminophen [cytosol] -> thiomethyl-conjugate-acetaminophen [extracellular space] | several | - | - | -
TOLCP_AC_GLCt: transport of D-Glucuronate Tolcapone N-Acetyl Amino Glucuronide | Tolcapone N-Acetyl Amino Glucuronide [extracellular space] -> Tolcapone N-Acetyl Amino Glucuronide [cytosol] | several | - | 1105259.3.441_58.peg or 1105259.3.442_58.peg | -
TOLCP_ACte: beta-glucuronidase reaction product export Tolcapone N-Acetyl Amino Metabolite | Tolcapone N-Acetyl Amino Metabolite [cytosol] -> Tolcapone N-Acetyl Amino Metabolite [extracellular space] | several | - | - | -
TOLCP_AM_GLCt: transport of D-Glucuronate Tolcapone Amine Glucuronide | Tolcapone Amine Glucuronide [extracellular space] -> Tolcapone Amine Glucuronide [cytosol] | several | - | 1105259.3.441_58.peg or 1105259.3.442_58.peg | -
TOLCP_AMte: beta-glucuronidase reaction product export Tolcapone Amine Derivative | Tolcapone Amine Derivative [cytosol] -> Tolcapone Amine Derivative [extracellular space] | several | - | - | -
TOLCP_GLCt: transport of D-Glucuronate Tolcapone 3-Beta-D-Glucuronide | Tolcapone 3-Beta-D-Glucuronide [extracellular space] -> Tolcapone 3-Beta-D-Glucuronide [cytosol] | several | - | 1105259.3.441_58.peg or 1105259.3.442_58.peg | -
TOLCPte: beta-glucuronidase reaction product export Tolcapone?è | Tolcapone [cytosol] -> Tolcapone [extracellular space] | several | - | - | -
TPNOHte: beta-glucuronidase reaction product export Tempol Hydroxylamine | Tempol Hydroxylamine [cytosol] -> Tempol Hydroxylamine [extracellular space] | several | - | - | -
TPNO_1GLC_4Gt: transport of D-Glucuronate Tempol 1-O-Glucuronide And 4-O-Glucoside | Tempol 1-O-Glucuronide And 4-O-Glucoside [extracellular space] -> Tempol 1-O-Glucuronide And 4-O-Glucoside [cytosol] | several | - | 1105259.3.441_58.peg or 1105259.3.442_58.peg | -
TPNO_4GLCt: transport of D-Glucuronate Tempol 4-O-Glucuronide | Tempol 4-O-Glucuronide [extracellular space] -> Tempol 4-O-Glucuronide [cytosol] | several | - | 1105259.3.441_58.peg or 1105259.3.442_58.peg | -
TPNO_4Gte: beta-glucuronidase reaction product export Tempol 4-O-Glucoside | Tempol 4-O-Glucoside [cytosol] -> Tempol 4-O-Glucoside [extracellular space] | several | - | - | -
TREpts: trehalose transport via PEP:Pyr PTS | Phosphoenolpyruvate [cytosol] + Trehalose [extracellular space] -> Pyruvate [cytosol] + alpha,alpha-Trehalose 6-phosphate [cytosol] | several | 2.7.1.69 | SAG0062_RS116890 and unknown gene and SAG0062_RS112915 and SAG0062_RS116890 | -
TRPt2r: L-tryptophan reversible transport via proton symport | H+ [extracellular space] + L-tryptophan [extracellular space] <-> H+ [cytosol] + L-tryptophan [cytosol] | several | - | - | -
TSACMGLUCt: transport of D-Glucuronate thiomethyl-sulphoxide-acetaminophen-glucuronide | thiomethyl-sulphoxide-acetaminophen-glucuronide [extracellular space] -> thiomethyl-sulphoxide-acetaminophen-glucuronide [cytosol] | several | - | 1105259.3.441_58.peg or 1105259.3.442_58.peg | -
TYRt2r: L-tyrosine reversible transport via proton symport | H+ [extracellular space] + L-tyrosine [extracellular space] <-> H+ [cytosol] + L-tyrosine [cytosol] | several | - | - | -
URAt2: uracil transport in via proton symport | H+ [extracellular space] + uracil [extracellular space] -> H+ [cytosol] + uracil [cytosol] | several | - | SAG0062_RS110620 | -
VALabc: L-valine transport via ABC system | ATP [cytosol] + H2O [cytosol] + L-valine [extracellular space] -> ADP [cytosol] + H+ [cytosol] + phosphate [cytosol] + L-valine [cytosol] | several | - | 1105259.3.1727_22.peg or 1105259.3.1728_23.peg or 1105259.3.1729_26.peg or 1105259.3.1730_25.peg or 1105259.3.1731_24.peg | -
VALtec: L-Valine Transport via Diffusion (Extracellular to Cytosol) | L-valine [extracellular space] <-> L-valine [cytosol] | several | - | 1105259.3.1135_29.peg | -
VALt2: L valine transport in via proton symport | H+ [extracellular space] + L-valine [extracellular space] -> H+ [cytosol] + L-valine [cytosol] | several | - | SAG0062_RS111655 or SAG0062_RS112015 | -
VALt4: L-Valine Transport in via Sodium Symport | Sodium [extracellular space] + L-valine [extracellular space] -> Sodium [cytosol] + L-valine [cytosol] | several | - | 1105259.3.1675_27.peg | -
XANt2: xanthine transport in via proton symport | H+ [extracellular space] + Xanthine [extracellular space] -> H+ [cytosol] + Xanthine [cytosol] | several | - | 1105259.3.1190.peg | -
estriolup: Transport of estriol-16-glucuronide | 16-Glucuronide-estriol [extracellular space] -> 16-Glucuronide-estriol [cytosol] | several | - | 1105259.3.441_58.peg or 1105259.3.442_58.peg | -
r2137: Major Facilitator(MFS) TCDB:2.A.1.14.6 | Chloride [extracellular space] <-> Chloride [cytosol] | several | - | SAG0062_RS117590 or SAG0062_RS110450 | -
t7ACZP: 7-Aminoclonazepam transport, reversible, hypothetical reaction | 7-Aminoclonazepam [extracellular space] <-> 7-Aminoclonazepam [cytosol] | several | - | - | -
tANZP: 7-Amino Nitrozepam transport, reversible, hypothetical reaction | 7-Amino Nitrozepam [extracellular space] <-> 7-Amino Nitrozepam [cytosol] | several | - | - | -
tCZP: Clonazepam transport, reversible, hypothetical reaction | Clonazepam [extracellular space] <-> Clonazepam [cytosol] | several | - | - | -
tDHNA: Transport of 1,4-Dihydroxy-2-naphthoate, hypothetical reaction | 1,4-Dihydroxy-2-naphthoate [extracellular space] <-> 1,4-Dihydroxy-2-naphthoate [cytosol] | several | - | - | -
tNCAP: Nitrosochloramphenicol transport, reversible, hypothetical reaction | Nitrosochloramphenicol [extracellular space] <-> Nitrosochloramphenicol [cytosol] | several | - | - | -
tNZP: Nitrazepam transport, reversible, hypothetical reaction | Nitrazepam, Benzalin, Neozepam [extracellular space] <-> Nitrazepam, Benzalin, Neozepam [cytosol] | several | - | - | -
CD2t6r: cadmium transport out via antiport, reversible | Cadmium [cytosol] + H+ [extracellular space] + potassium [extracellular space] <-> Cadmium [extracellular space] + H+ [cytosol] + potassium [cytosol] | several | - | SAG0062_RS118135 | -
Kt1r: potassium transport via uniport reversible (facilitated diffusion) | potassium [extracellular space] <-> potassium [cytosol] | several | - | - | -
Kt3: potassium proton antiporter irreversible | H+ [extracellular space] + potassium [cytosol] -> H+ [cytosol] + potassium [extracellular space] | several | - | (SAG0062_RS111985 or SAG0062_RS111805) or (SAG0062_RS111990 or SAG0062_RS111800) | -
ZN2t4: Zinc transport out via antiport | H+ [extracellular space] + potassium [extracellular space] + Zinc [cytosol] <-> H+ [cytosol] + potassium [cytosol] + Zinc [extracellular space] | several | - | SAG0062_RS118135 | -
ZNabc: zinc transport via ABC system | ATP [cytosol] + H2O [cytosol] + Zinc [extracellular space] -> ADP [cytosol] + H+ [cytosol] + phosphate [cytosol] + Zinc [cytosol] | several | 3.6.3.5 | SAG0062_RS117065 and SAG0062_RS117060 and unknown gene | -
CHLPHNCLte: beta-glucuronidase reaction product export Chloramphenicol | Chloramphenicol [cytosol] -> Chloramphenicol [extracellular space] | several | - | - | -
tCAP: Chloramphenicol transport, reversible, hypothetical reaction | Chloramphenicol [extracellular space] <-> Chloramphenicol [cytosol] | several | - | - | -
Cuabc: Copper transport via ABC system | ATP [cytosol] + Cu2+ [extracellular space] + H2O [cytosol] -> ADP [cytosol] + Cu2+ [cytosol] + H+ [cytosol] + phosphate [cytosol] | several | 3.6.3.4 | SAG0062_RS118460 | -
Cut1: Copper export via ATPase | ATP [cytosol] + Cu2+ [cytosol] + H2O [cytosol] -> ADP [cytosol] + Cu2+ [extracellular space] + H+ [cytosol] + phosphate [cytosol] | several | 3.6.3, 3.6.3.4 | SAG0062_RS118460 | -
HST_3_GLCt: transport of D-Glucuronate Hesperetin 3-O-Glucuronide (Aglycone Of Hesperidin) | Hesperetin 3-O-Glucuronide (Aglycone Of Hesperidin) [extracellular space] -> Hesperetin 3-O-Glucuronide (Aglycone Of Hesperidin) [cytosol] | several | - | 1105259.3.441_58.peg or 1105259.3.442_58.peg | -
HST_3_GLCte: beta-glucuronidase reaction product export Hesperetin 3-O-Glucuronide (Aglycone Of Hesperidin) | Hesperetin 3-O-Glucuronide (Aglycone Of Hesperidin) [cytosol] -> Hesperetin 3-O-Glucuronide (Aglycone Of Hesperidin) [extracellular space] | several | - | - | -
HST_7_GLCt: transport of D-Glucuronate Hesperetin 7-O-Glucuronide (Aglycone Of Hesperidin) | Hesperetin 7-O-Glucuronide (Aglycone Of Hesperidin) [extracellular space] -> Hesperetin 7-O-Glucuronide (Aglycone Of Hesperidin) [cytosol] | several | - | 1105259.3.441_58.peg or 1105259.3.442_58.peg | -
HST_7_GLCte: beta-glucuronidase reaction product export Hesperetin 7-O-Glucuronide (Aglycone Of Hesperidin) | Hesperetin 7-O-Glucuronide (Aglycone Of Hesperidin) [cytosol] -> Hesperetin 7-O-Glucuronide (Aglycone Of Hesperidin) [extracellular space] | several | - | - | -
MG2abc: magnesium transport via ABC system | ATP [cytosol] + H2O [cytosol] + magnesium [extracellular space] -> ADP [cytosol] + H+ [cytosol] + magnesium [cytosol] + phosphate [cytosol] | several | 3.6.3.2 | - | -
MGt5: magnesium transport in/out via permease (no H+) | magnesium [cytosol] <-> magnesium [extracellular space] | several | - | (WP_000812121.1 or WP_000634647.1) or (SAG0062_RS113165 or SAG0062_RS112370 or SAG0062_RS117140) | -
RIBABCte: D-ribose transport out via ABC system | ATP [cytosol] + H2O [cytosol] + D-ribose [cytosol] -> ADP [cytosol] + H+ [cytosol] + phosphate [cytosol] + D-ribose [extracellular space] | several | - | SAG0062_RS110945 and SAG0062_RS110935 and SAG0062_RS110940 and SAG0062_RS110950 | -
RIBabc: D-ribose transport via ABC system | ATP [cytosol] + H2O [cytosol] + D-ribose [extracellular space] -> ADP [cytosol] + H+ [cytosol] + phosphate [cytosol] + D-ribose [cytosol] | several | 3.6.3.17 | SAG0062_RS110950 and SAG0062_RS110945 and SAG0062_RS110935 and SAG0062_RS110940 | -
TLF_A_M5t: transport of D-Glucuronate N-(2-Methyl-3-Chloro-5-Hydroxyphenyl)-Anthranilic Acid | N-(2-Methyl-3-Chloro-5-Hydroxyphenyl)-Anthranilic Acid [extracellular space] -> N-(2-Methyl-3-Chloro-5-Hydroxyphenyl)-Anthranilic Acid [cytosol] | several | - | 1105259.3.441_58.peg or 1105259.3.442_58.peg | -
TLF_A_M5te: beta-glucuronidase reaction product export N-(2-Methyl-3-Chloro-5-Hydroxyphenyl)-Anthranilic Acid | N-(2-Methyl-3-Chloro-5-Hydroxyphenyl)-Anthranilic Acid [cytosol] -> N-(2-Methyl-3-Chloro-5-Hydroxyphenyl)-Anthranilic Acid [extracellular space] | several | - | - | -